Pathway: Biosynthesis of cofactors - Shewanella rhizosphaerae (part 1 of 2)
KEGG pathway srhs01240
Organism: Shewanella rhizosphaerae (Prokaryotes > Bacteria > other Gammaproteobacteria > Shewanella)
Projected from a reference pathway through KEGG orthologs, so not all of it need apply to this organism.
Class: Pathway map

[Heme biosynthesis, plants and bacteria, glutamate => heme (module M00121, complete in this genome)]
Step 1: L-Glutamate => L-Glutamyl-tRNA(Glu). tRNA(Glu) + L-Glutamate + ATP <=> L-Glutamyl-tRNA(Glu) + Diphosphate + AMP (R05578, EC 6.1.1.17). Catalysed by glutamyl-tRNA synthetase: gltX (K0I63_07380).
Step 2: L-Glutamyl-tRNA(Glu) => (S)-4-Amino-5-oxopentanoate. L-Glutamyl-tRNA(Glu) + NADPH + H+ <=> (S)-4-Amino-5-oxopentanoate + tRNA(Glu) + NADP+ (R04109, EC 1.2.1.70). Catalysed by glutamyl-tRNA reductase: hemA (K0I63_15065).
Step 3: (S)-4-Amino-5-oxopentanoate => 5-Aminolevulinate. 5-Aminolevulinate <=> (S)-4-Amino-5-oxopentanoate (R02272, EC 5.4.3.8). Catalysed by glutamate-1-semialdehyde 2,1-aminomutase: hemL (K0I63_05135).
Step 4: 5-Aminolevulinate => Porphobilinogen. 2 5-Aminolevulinate <=> Porphobilinogen + 2 H2O (R00036, EC 4.2.1.24). Catalysed by porphobilinogen synthase: hemB (K0I63_17470).
Step 5: Porphobilinogen => Hydroxymethylbilane. 4 Porphobilinogen + H2O <=> Hydroxymethylbilane + 4 Ammonia (R00084, EC 2.5.1.61). Catalysed by hydroxymethylbilane synthase: hemC (K0I63_01630).
Step 6: Hydroxymethylbilane => Uroporphyrinogen III. Hydroxymethylbilane <=> Uroporphyrinogen III + H2O (R03165, EC 4.2.1.75). Catalysed by uroporphyrinogen-III synthase: K0I63_01625.
Step 7: Uroporphyrinogen III => Coproporphyrinogen III. Uroporphyrinogen III <=> Coproporphyrinogen III + 4 CO2 (R03197, EC 4.1.1.37). Catalysed by uroporphyrinogen decarboxylase: hemE (K0I63_17670).
Step 8: Coproporphyrinogen III => Protoporphyrinogen IX. Coproporphyrinogen III + Oxygen <=> Protoporphyrinogen IX + 2 CO2 + 2 H2O (R03220, EC 1.3.3.3). Catalysed by coproporphyrinogen III oxidase: hemF (K0I63_19335). Alternatively: Coproporphyrinogen III + 2 S-Adenosyl-L-methionine <=> Protoporphyrinogen IX + 2 CO2 + 2 L-Methionine + 2 5'-Deoxyadenosine (R06895, EC 1.3.98.3). Catalysed by oxygen-independent coproporphyrinogen III oxidase: hemN (K0I63_19270).
Step 9: Protoporphyrinogen IX => Protoporphyrin. Protoporphyrinogen IX + 3 Quinone <=> Protoporphyrin + 3 Hydroquinone (R09489, EC 1.3.5.3). Catalysed by menaquinone-dependent protoporphyrinogen oxidase: hemG (K0I63_00110), hemG (K0I63_00120), hemG (K0I63_03495).
Step 10: Protoporphyrin => Heme. Protoporphyrin + Fe2+ <=> Heme + 2 H+ (R00310, EC 4.98.1.1). Catalysed by protoporphyrin/coproporphyrin ferrochelatase: hemH (K0I63_05780), hemH (K0I63_11545).

[Cobalamin biosynthesis, cobyrinate a,c-diamide => cobalamin (module M00122, complete in this genome)]
Step 1: Cob(II)yrinate a,c diamide => Adenosyl cobyrinate a,c diamide. 2 ATP + 2 Cob(II)yrinate a,c diamide + [Reduced NADPH---hemoprotein reductase] <=> 2 Triphosphate + 2 Adenosyl cobyrinate a,c diamide + [Oxidized NADPH---hemoprotein reductase] (R12184, EC 2.5.1.17). Catalysed by cob(I)alamin adenosyltransferase: cobO (K0I63_03705).
Step 2: Adenosyl cobyrinate a,c diamide => Adenosyl cobyrinate hexaamide. Adenosyl cobyrinate a,c diamide + 4 L-Glutamine + 4 ATP + 4 H2O <=> Adenosyl cobyrinate hexaamide + 4 L-Glutamate + 4 Orthophosphate + 4 ADP (R05225, EC 6.3.5.10). Catalysed by adenosylcobyric acid synthase: K0I63_03700.
Step 3: Adenosyl cobyrinate hexaamide => Adenosyl cobinamide. ATP + Adenosyl cobyrinate hexaamide + (R)-1-Aminopropan-2-ol <=> ADP + Orthophosphate + Adenosyl cobinamide (R07302, EC 6.3.1.10). Catalysed by adenosylcobinamide-phosphate synthase: K0I63_05205.
Step 4: Adenosyl cobinamide => Adenosyl cobinamide phosphate. Adenosyl cobinamide + ATP <=> Adenosyl cobinamide phosphate + ADP (R05221, EC 2.7.1.156). Catalysed by adenosylcobinamide kinase / adenosylcobinamide-phosphate guanylyltransferase: cobU (K0I63_03695). Alternatively: Adenosyl cobinamide + GTP <=> Adenosyl cobinamide phosphate + GDP (R06558, EC 2.7.1.156). Catalysed by adenosylcobinamide kinase / adenosylcobinamide-phosphate guanylyltransferase: cobU.
- Alternative to steps 3-4: Adenosyl cobyrinate hexaamide => Adenosyl cobinamide phosphate. Adenosyl cobyrinate hexaamide + D-1-Aminopropan-2-ol O-phosphate + ATP <=> Adenosyl cobinamide phosphate + ADP + Orthophosphate (R06529, EC 6.3.1.10). Catalysed by adenosylcobinamide-phosphate synthase: K0I63_05205.
Step 5: Adenosyl cobinamide phosphate => Adenosine-GDP-cobinamide. Adenosyl cobinamide phosphate + GTP <=> Adenosine-GDP-cobinamide + Diphosphate (R05222, EC 2.7.7.62). Catalysed by adenosylcobinamide kinase / adenosylcobinamide-phosphate guanylyltransferase: cobU.
Step 6: New starting compound: Dimethylbenzimidazole => N1-(5-Phospho-alpha-D-ribosyl)-5,6-dimethylbenzimidazole. Nicotinate D-ribonucleotide + Dimethylbenzimidazole <=> Nicotinate + N1-(5-Phospho-alpha-D-ribosyl)-5,6-dimethylbenzimidazole + H+ (R04148, EC 2.4.2.21). Catalysed by nicotinate-nucleotide--dimethylbenzimidazole phosphoribosyltransferase: cobT (K0I63_03685).
Step 7: N1-(5-Phospho-alpha-D-ribosyl)-5,6-dimethylbenzimidazole => alpha-Ribazole. N1-(5-Phospho-alpha-D-ribosyl)-5,6-dimethylbenzimidazole + H2O <=> alpha-Ribazole + Orthophosphate (R04594, EC 3.1.3.73). Catalysed by alpha-ribazole phosphatase: K0I63_03670.
Step 8: Adenosine-GDP-cobinamide + alpha-Ribazole => Cobamide coenzyme. Cobamide coenzyme + GMP <=> Adenosine-GDP-cobinamide + alpha-Ribazole (R05223, EC 2.7.8.26). Catalysed by adenosylcobinamide-GDP ribazoletransferase: K0I63_03690.

[Riboflavin biosynthesis, plants and bacteria, GTP => riboflavin/FMN/FAD (module M00125, complete in this genome)]
Step 1: GTP => 2,5-Diamino-6-(5-phospho-D-ribosylamino)pyrimidin-4(3H)-one. GTP + 4 H2O <=> Formate + 2,5-Diamino-6-(5-phospho-D-ribosylamino)pyrimidin-4(3H)-one + 2 Orthophosphate (R00425, EC 3.5.4.25). Catalysed by GTP cyclohydrolase II: ribA (K0I63_12675); 3,4-dihydroxy 2-butanone 4-phosphate synthase / GTP cyclohydrolase II: ribB (K0I63_06035).
Step 2: 2,5-Diamino-6-(5-phospho-D-ribosylamino)pyrimidin-4(3H)-one => 5-Amino-6-(5'-phosphoribosylamino)uracil. 2,5-Diamino-6-(5-phospho-D-ribosylamino)pyrimidin-4(3H)-one + H2O <=> 5-Amino-6-(5'-phosphoribosylamino)uracil + Ammonia (R03459, EC 3.5.4.26). Catalysed by diaminohydroxyphosphoribosylaminopyrimidine deaminase / 5-amino-6-(5-phosphoribosylamino)uracil reductase: ribD (K0I63_06025).
Step 3: 5-Amino-6-(5'-phosphoribosylamino)uracil => 5-Amino-6-(5'-phospho-D-ribitylamino)uracil. 5-Amino-6-(5'-phospho-D-ribitylamino)uracil + NADP+ <=> 5-Amino-6-(5'-phosphoribosylamino)uracil + NADPH + H+ (R03458, EC 1.1.1.193). Catalysed by diaminohydroxyphosphoribosylaminopyrimidine deaminase / 5-amino-6-(5-phosphoribosylamino)uracil reductase: ribD.
Step 4: 5-Amino-6-(5'-phospho-D-ribitylamino)uracil => 5-Amino-6-(1-D-ribitylamino)uracil. 5-Amino-6-(5'-phospho-D-ribitylamino)uracil + H2O <=> 5-Amino-6-(1-D-ribitylamino)uracil + Orthophosphate (R07280, EC 3.1.3.104). Catalysed by FMN hydrolase / 5-amino-6-(5-phospho-D-ribitylamino)uracil phosphatase: K0I63_01670.
Step 5: New starting compound: D-Ribulose 5-phosphate => L-3,4-Dihydroxybutan-2-one 4-phosphate. D-Ribulose 5-phosphate <=> L-3,4-Dihydroxybutan-2-one 4-phosphate + Formate (R07281, EC 4.1.99.12). Catalysed by 3,4-dihydroxy 2-butanone 4-phosphate synthase: ribB (K0I63_00195); 3,4-dihydroxy 2-butanone 4-phosphate synthase / GTP cyclohydrolase II: ribB.
Step 6: 5-Amino-6-(1-D-ribitylamino)uracil + L-3,4-Dihydroxybutan-2-one 4-phosphate => 6,7-Dimethyl-8-(D-ribityl)lumazine. 5-Amino-6-(1-D-ribitylamino)uracil + L-3,4-Dihydroxybutan-2-one 4-phosphate <=> 6,7-Dimethyl-8-(D-ribityl)lumazine + 2 H2O + Orthophosphate (R04457, EC 2.5.1.78). Catalysed by 6,7-dimethyl-8-ribityllumazine synthase: ribE (K0I63_06040).
Step 7: 6,7-Dimethyl-8-(D-ribityl)lumazine => Riboflavin. 2 6,7-Dimethyl-8-(D-ribityl)lumazine <=> Riboflavin + 5-Amino-6-(1-D-ribitylamino)uracil (R00066, EC 2.5.1.9). Catalysed by riboflavin synthase: K0I63_06030, K0I63_10525.
Step 8: Riboflavin => FMN. ATP + Riboflavin <=> ADP + FMN (R00549, EC 2.7.1.26). Catalysed by riboflavin kinase / FMN adenylyltransferase: ribF (K0I63_05555).
Step 9: FMN => FAD. ATP + FMN <=> Diphosphate + FAD (R00161, EC 2.7.7.2). Catalysed by riboflavin kinase / FMN adenylyltransferase: ribF.

[Menaquinone biosynthesis, chorismate (+ polyprenyl-PP) => menaquinol (module M00116, complete in this genome)]
Step 1: Chorismate <=> Isochorismate (R01717, EC 5.4.4.2). Catalysed by menaquinone-specific isochorismate synthase: K0I63_19055.
Step 2: Isochorismate => 2-Succinyl-5-enolpyruvyl-6-hydroxy-3-cyclohexene-1-carboxylate. Isochorismate + 2-Oxoglutarate <=> 2-Succinyl-5-enolpyruvyl-6-hydroxy-3-cyclohexene-1-carboxylate + CO2 (R08165, EC 2.2.1.9). Catalysed by 2-succinyl-5-enolpyruvyl-6-hydroxy-3-cyclohexene-1-carboxylate synthase: menD (K0I63_18660).
Step 3: 2-Succinyl-5-enolpyruvyl-6-hydroxy-3-cyclohexene-1-carboxylate => (1R,6R)-6-Hydroxy-2-succinylcyclohexa-2,4-diene-1-carboxylate. 2-Succinyl-5-enolpyruvyl-6-hydroxy-3-cyclohexene-1-carboxylate <=> (1R,6R)-6-Hydroxy-2-succinylcyclohexa-2,4-diene-1-carboxylate + Pyruvate (R08166, EC 4.2.99.20). Catalysed by 2-succinyl-6-hydroxy-2,4-cyclohexadiene-1-carboxylate synthase: menH (K0I63_18665).
Step 4: (1R,6R)-6-Hydroxy-2-succinylcyclohexa-2,4-diene-1-carboxylate => 2-Succinylbenzoate. 2-Succinylbenzoate + H2O <=> (1R,6R)-6-Hydroxy-2-succinylcyclohexa-2,4-diene-1-carboxylate (R04031, EC 4.2.1.113). Catalysed by o-succinylbenzoate synthase: menC (K0I63_18670).
Step 5: 2-Succinylbenzoate => 2-Succinylbenzoyl-CoA. ATP + 2-Succinylbenzoate + CoA <=> AMP + Diphosphate + 2-Succinylbenzoyl-CoA (R04030, EC 6.2.1.26). Catalysed by o-succinylbenzoate---CoA ligase: menE (K0I63_18675).
Step 6: 2-Succinylbenzoyl-CoA => 1,4-Dihydroxy-2-naphthoyl-CoA. 2-Succinylbenzoyl-CoA <=> 1,4-Dihydroxy-2-naphthoyl-CoA + H2O (R07263, EC 4.1.3.36). Catalysed by naphthoate synthase: K0I63_19770.
Step 7: 1,4-Dihydroxy-2-naphthoyl-CoA => 1,4-Dihydroxy-2-naphthoate. 1,4-Dihydroxy-2-naphthoyl-CoA + H2O <=> 1,4-Dihydroxy-2-naphthoate + CoA (R07262, EC 3.1.2.28). Catalysed by 1,4-dihydroxy-2-naphthoyl-CoA hydrolase: K0I63_16490.
Step 8: 1,4-Dihydroxy-2-naphthoate + all-trans-Polyprenyl diphosphate => Demethylmenaquinol. all-trans-Polyprenyl diphosphate + 1,4-Dihydroxy-2-naphthoate <=> Demethylmenaquinol + Diphosphate + CO2 (R10757, EC 2.5.1.74). Catalysed by 1,4-dihydroxy-2-naphthoate polyprenyltransferase: K0I63_13260.
Step 9: Demethylmenaquinol => Menaquinol. Demethylmenaquinol + S-Adenosyl-L-methionine <=> Menaquinol + S-Adenosyl-L-homocysteine (R09736, EC 2.1.1.163). Catalysed by demethylmenaquinone methyltransferase / 2-methoxy-6-polyprenyl-1,4-benzoquinol methylase: ubiE (K0I63_17425).

[Ubiquinone biosynthesis, prokaryotes, chorismate (+ polyprenyl-PP) => ubiquinol (module M00117, complete in this genome)]
Step 1: Chorismate <=> 4-Hydroxybenzoate. 4-Hydroxybenzoate + Pyruvate <=> Chorismate (R01302, EC 4.1.3.40). Catalysed by chorismate lyase: K0I63_19405.
Step 2: 4-Hydroxybenzoate + all-trans-Polyprenyl diphosphate => 4-Hydroxy-3-polyprenylbenzoate. all-trans-Polyprenyl diphosphate + 4-Hydroxybenzoate <=> 4-Hydroxy-3-polyprenylbenzoate + Diphosphate (R05000, EC 2.5.1.39). Catalysed by 4-hydroxybenzoate polyprenyltransferase: ubiA (K0I63_17480).
Step 3: 4-Hydroxy-3-polyprenylbenzoate => 2-Polyprenylphenol. 2-Polyprenylphenol + CO2 <=> 4-Hydroxy-3-polyprenylbenzoate (R04985, EC 4.1.1.98). Catalysed by 4-hydroxy-3-polyprenylbenzoate decarboxylase: ubiD (K0I63_01840); flavin prenyltransferase: K0I63_16285.
Step 4: 2-Polyprenylphenol => 2-Polyprenyl-6-hydroxyphenol. 2-Polyprenylphenol + NADPH + H+ + Oxygen <=> 2-Polyprenyl-6-hydroxyphenol + NADP+ + H2O (R08768, EC 1.14.13.240). Catalysed by 2-polyprenylphenol 6-hydroxylase: K0I63_15870.
Step 5: 2-Polyprenyl-6-hydroxyphenol => 2-Polyprenyl-6-methoxyphenol. 2-Polyprenyl-6-hydroxyphenol + S-Adenosyl-L-methionine <=> 2-Polyprenyl-6-methoxyphenol + S-Adenosyl-L-homocysteine (R08769, EC 2.1.1.222). Catalysed by 2-polyprenyl-6-hydroxyphenyl methylase / 3-demethylubiquinone-9 3-methyltransferase: ubiG (K0I63_10065), ubiG (K0I63_19895).
Step 6: 2-Polyprenyl-6-methoxyphenol => 2-Methoxy-6-all-trans-polyprenyl-1,4-benzoquinol. 2-Polyprenyl-6-methoxyphenol + Oxygen <=> 2-Methoxy-6-all-trans-polyprenyl-1,4-benzoquinol + H2O (R12658, EC 1.14.13.-). Catalysed by 2-octaprenyl-6-methoxyphenol hydroxylase: ubiH (K0I63_15875).
Step 7: 2-Methoxy-6-all-trans-polyprenyl-1,4-benzoquinol => 5-Methoxy-2-methyl-3-(all-trans-polyprenyl)benzene-1,4-diol. S-Adenosyl-L-methionine + 2-Methoxy-6-all-trans-polyprenyl-1,4-benzoquinol <=> S-Adenosyl-L-homocysteine + 5-Methoxy-2-methyl-3-(all-trans-polyprenyl)benzene-1,4-diol (R09737, EC 2.1.1.201). Catalysed by demethylmenaquinone methyltransferase / 2-methoxy-6-polyprenyl-1,4-benzoquinol methylase: ubiE.
Step 8: 5-Methoxy-2-methyl-3-(all-trans-polyprenyl)benzene-1,4-diol => 3-Demethylubiquinol. 5-Methoxy-2-methyl-3-(all-trans-polyprenyl)benzene-1,4-diol + Reduced acceptor + Oxygen <=> 3-Demethylubiquinol + Acceptor + H2O (R12067, EC 1.14.99.60). Catalysed by 3-demethoxyubiquinol 3-hydroxylase: K0I63_15145.
Step 9: 3-Demethylubiquinol => Ubiquinol. S-Adenosyl-L-methionine + 3-Demethylubiquinol <=> S-Adenosyl-L-homocysteine + Ubiquinol (R12657, EC 2.1.1.64). Catalysed by 2-polyprenyl-6-hydroxyphenyl methylase / 3-demethylubiquinone-9 3-methyltransferase: ubiG.

[Thiamine biosynthesis, prokaryotes, AIR (+ DXP/tyrosine) => TMP/TPP (module M00127, complete in this genome)]
Step 1: Sulfur-carrier protein => Adenylyl-[sulfur-carrier protein]. Sulfur-carrier protein + ATP <=> Adenylyl-[sulfur-carrier protein] + Diphosphate (R07459, EC 2.7.7.73). Catalysed by sulfur carrier protein ThiS adenylyltransferase: K0I63_10865.
Step 2: Adenylyl-[sulfur-carrier protein] => Thiocarboxy-[sulfur-carrier protein]. [Enzyme]-S-sulfanylcysteine + Adenylyl-[sulfur-carrier protein] + Reduced acceptor <=> AMP + Thiocarboxy-[sulfur-carrier protein] + [Enzyme]-cysteine + Acceptor (R07461, EC 2.8.1.4). Catalysed by tRNA uracil 4-sulfurtransferase: thiI (K0I63_14300).
Step 3: New starting compound: L-Tyrosine => Iminoglycine. L-Tyrosine + S-Adenosyl-L-methionine + Reduced acceptor <=> Iminoglycine + 4-Cresol + 5'-Deoxyadenosine + L-Methionine + Acceptor (R10246, EC 4.1.99.19). Catalysed by 2-iminoacetate synthase: thiH (K0I63_10850).
Step 4: 1-Deoxy-D-xylulose 5-phosphate + Iminoglycine + Thiocarboxy-[sulfur-carrier protein] => 2-[(2R,5Z)-2-Carboxy-4-methylthiazol-5(2H)-ylidene]ethyl phosphate. 1-Deoxy-D-xylulose 5-phosphate + Iminoglycine + Thiocarboxy-[sulfur-carrier protein] <=> 2-[(2R,5Z)-2-Carboxy-4-methylthiazol-5(2H)-ylidene]ethyl phosphate + Sulfur-carrier protein + 2 H2O (R10247, EC 2.8.1.10). Catalysed by thiazole synthase: K0I63_10855.
Step 5: 2-[(2R,5Z)-2-Carboxy-4-methylthiazol-5(2H)-ylidene]ethyl phosphate => 2-(2-Carboxy-4-methylthiazol-5-yl)ethyl phosphate. Reaction R09977. No gene is listed for this step.
Step 6: New starting compound: Aminoimidazole ribotide => 4-Amino-2-methyl-5-(phosphooxymethyl)pyrimidine. Aminoimidazole ribotide + S-Adenosyl-L-methionine <=> 4-Amino-2-methyl-5-(phosphooxymethyl)pyrimidine + 5'-Deoxyadenosine + L-Methionine + Formate + CO (R03472, EC 4.1.99.17). Catalysed by phosphomethylpyrimidine synthase: thiC (K0I63_10875).
Step 7: 4-Amino-2-methyl-5-(phosphooxymethyl)pyrimidine => 4-Amino-5-hydroxymethyl-2-methylpyrimidine diphosphate. ATP + 4-Amino-2-methyl-5-(phosphooxymethyl)pyrimidine <=> ADP + 4-Amino-5-hydroxymethyl-2-methylpyrimidine diphosphate (R04509, EC 2.7.4.7). Catalysed by hydroxymethylpyrimidine kinase / phosphomethylpyrimidine kinase / thiamine-phosphate diphosphorylase: K0I63_10870.
Step 8: 4-Amino-5-hydroxymethyl-2-methylpyrimidine diphosphate + 2-(2-Carboxy-4-methylthiazol-5-yl)ethyl phosphate => Thiamin monophosphate. 4-Amino-5-hydroxymethyl-2-methylpyrimidine diphosphate + 2-(2-Carboxy-4-methylthiazol-5-yl)ethyl phosphate <=> Thiamin monophosphate + Diphosphate + CO2 (R10712, EC 2.5.1.3). Catalysed by hydroxymethylpyrimidine kinase / phosphomethylpyrimidine kinase / thiamine-phosphate diphosphorylase: K0I63_10870.
Step 9: Thiamin monophosphate => Thiamin diphosphate. ATP + Thiamin monophosphate <=> ADP + Thiamin diphosphate (R00617, EC 2.7.4.16). Catalysed by thiamine-monophosphate kinase: thiL (K0I63_06050).

[Ubiquinone biosynthesis, O2-independent, prokaryotes, chorismate (+ polyprenyl-PP) => ubiquinol (module M00989, complete in this genome)]
Step 1: Chorismate <=> 4-Hydroxybenzoate. Reaction R01302 (K0I63_19405), as in step 1 of module M00117.
Step 2: 4-Hydroxybenzoate + all-trans-Polyprenyl diphosphate => 4-Hydroxy-3-polyprenylbenzoate. Reaction R05000 (ubiA), as in step 2 of module M00117.
Step 3: 4-Hydroxy-3-polyprenylbenzoate => 2-Polyprenylphenol. Reaction R04985 (ubiD, K0I63_16285), as in step 3 of module M00117.
Step 4: 2-Polyprenylphenol => 2-Polyprenyl-6-hydroxyphenol. 2-Polyprenylphenol + Prephenate + Acceptor <=> 2-Polyprenyl-6-hydroxyphenol + Phenylpyruvate + CO2 + Reduced acceptor (R13439, EC 1.97.1.15). Catalysed by 2-(all-trans-polyprenyl)phenol 6-hydroxylase (prephenate) UbiU: K0I63_14420; 2-(all-trans-polyprenyl)phenol 6-hydroxylase (prephenate) UbiV: K0I63_14425.
Step 5: 2-Polyprenyl-6-hydroxyphenol => 2-Polyprenyl-6-methoxyphenol. Reaction R08769 (ubiG), as in step 5 of module M00117.
Step 6: 2-Polyprenyl-6-methoxyphenol => 2-Methoxy-6-all-trans-polyprenyl-1,4-benzoquinol. 2-Polyprenyl-6-methoxyphenol + Prephenate + Acceptor <=> 2-Methoxy-6-all-trans-polyprenyl-1,4-benzoquinol + Phenylpyruvate + CO2 + Reduced acceptor (R13440, EC 1.97.1.15). Catalysed by 2-(all-trans-polyprenyl)phenol 6-hydroxylase (prephenate) UbiU: K0I63_14420; 2-(all-trans-polyprenyl)phenol 6-hydroxylase (prephenate) UbiV: K0I63_14425.
Step 7: 2-Methoxy-6-all-trans-polyprenyl-1,4-benzoquinol => 5-Methoxy-2-methyl-3-(all-trans-polyprenyl)benzene-1,4-diol. Reaction R09737 (ubiE), as in step 7 of module M00117.
Step 8: 5-Methoxy-2-methyl-3-(all-trans-polyprenyl)benzene-1,4-diol => 3-Demethylubiquinol. 5-Methoxy-2-methyl-3-(all-trans-polyprenyl)benzene-1,4-diol + Prephenate + Acceptor <=> 3-Demethylubiquinol + Phenylpyruvate + CO2 + Reduced acceptor (R13441, EC 1.97.1.15). Catalysed by 2-(all-trans-polyprenyl)phenol 6-hydroxylase (prephenate) UbiU: K0I63_14420; 2-(all-trans-polyprenyl)phenol 6-hydroxylase (prephenate) UbiV: K0I63_14425.
Step 9: 3-Demethylubiquinol => Ubiquinol. Reaction R12657 (ubiG), as in step 9 of module M00117.

[Tetrahydrofolate biosynthesis, GTP => THF (module M00126, complete in this genome)]
Step 1: GTP => Formamidopyrimidine nucleoside triphosphate. GTP + H2O <=> Formamidopyrimidine nucleoside triphosphate (R00428, EC 3.5.4.16). Catalysed by GTP cyclohydrolase IA: folE (K0I63_18035).
Step 2: Formamidopyrimidine nucleoside triphosphate => 2,5-Diaminopyrimidine nucleoside triphosphate. Formamidopyrimidine nucleoside triphosphate + H2O <=> 2,5-Diaminopyrimidine nucleoside triphosphate + Formate (R05046, EC 3.5.4.16). Catalysed by GTP cyclohydrolase IA: folE.
Step 3: 2,5-Diaminopyrimidine nucleoside triphosphate <=> 2,5-Diamino-6-(5'-triphosphoryl-3',4'-trihydroxy-2'-oxopentyl)-amino-4-oxopyrimidine (R05048, EC 3.5.4.16). Catalysed by GTP cyclohydrolase IA: folE.
Step 4: 2,5-Diamino-6-(5'-triphosphoryl-3',4'-trihydroxy-2'-oxopentyl)-amino-4-oxopyrimidine => 7,8-Dihydroneopterin 3'-triphosphate. 7,8-Dihydroneopterin 3'-triphosphate + H2O <=> 2,5-Diamino-6-(5'-triphosphoryl-3',4'-trihydroxy-2'-oxopentyl)-amino-4-oxopyrimidine (R04639, EC 3.5.4.16). Catalysed by GTP cyclohydrolase IA: folE.
Step 5: 7,8-Dihydroneopterin 3'-triphosphate => Dihydroneopterin phosphate. Reaction R04638. No gene is listed for this step.
Step 6: Dihydroneopterin phosphate => 7,8-Dihydroneopterin. Reaction R04621. No gene is listed for this step.
- Alternative to steps 5-6: 7,8-Dihydroneopterin 3'-triphosphate => 7,8-Dihydroneopterin. 7,8-Dihydroneopterin 3'-triphosphate + 3 H2O <=> 7,8-Dihydroneopterin + 3 Orthophosphate (R04620, EC 3.1.3.1). Catalysed by alkaline phosphatase: K0I63_05870, K0I63_05875, K0I63_16680; alkaline phosphatase D: K0I63_04305.
Step 7: 7,8-Dihydroneopterin => 6-(Hydroxymethyl)-7,8-dihydropterin. 7,8-Dihydroneopterin <=> Glycolaldehyde + 6-(Hydroxymethyl)-7,8-dihydropterin (R03504, EC 4.1.2.25). Catalysed by 7,8-dihydroneopterin aldolase/epimerase/oxygenase: folB (K0I63_05085).
Step 8: 6-(Hydroxymethyl)-7,8-dihydropterin => 6-Hydroxymethyl-7,8-dihydropterin diphosphate. ATP + 6-(Hydroxymethyl)-7,8-dihydropterin <=> AMP + 6-Hydroxymethyl-7,8-dihydropterin diphosphate (R03503, EC 2.7.6.3). Catalysed by 2-amino-4-hydroxy-6-hydroxymethyldihydropteridine diphosphokinase: folK (K0I63_05090), folK (K0I63_16225).
Step 9: From the product of step 7: 6-(Hydroxymethyl)-7,8-dihydropterin => Dihydropteroate. 6-(Hydroxymethyl)-7,8-dihydropterin + 4-Aminobenzoate <=> Dihydropteroate + H2O (R03066, EC 2.5.1.15). Catalysed by dihydropteroate synthase: folP (K0I63_14660).
Step 10: From the product of step 8: 6-Hydroxymethyl-7,8-dihydropterin diphosphate => Dihydropteroate. 6-Hydroxymethyl-7,8-dihydropterin diphosphate + 4-Aminobenzoate <=> Diphosphate + Dihydropteroate (R03067, EC 2.5.1.15). Catalysed by dihydropteroate synthase: folP.
Step 11: Dihydropteroate => Dihydrofolate. ATP + Dihydropteroate + L-Glutamate <=> ADP + Orthophosphate + Dihydrofolate (R02237, EC 6.3.2.12, 6.3.2.17). Catalysed by dihydrofolate synthase / folylpolyglutamate synthase: folC (K0I63_11945).
Step 12: Dihydrofolate <=> Tetrahydrofolate. Tetrahydrofolate + NAD+ <=> Dihydrofolate + NADH + H+ (R00936, EC 1.5.1.3). Catalysed by dihydrofolate reductase: folA (K0I63_04510). Alternatively: Tetrahydrofolate + NADP+ <=> Dihydrofolate + NADPH + H+ (R00939, EC 1.5.1.3). Catalysed by dihydrofolate reductase: folA.

[Pyridoxal phosphate biosynthesis, erythrose-4P => pyridoxal-P (module M00124, complete in this genome)]
Step 1: D-Erythrose 4-phosphate <=> 4-Phospho-D-erythronate. D-Erythrose 4-phosphate + NAD+ + H2O <=> 4-Phospho-D-erythronate + NADH + H+ (R01825, EC 1.2.1.72). Catalysed by D-erythrose 4-phosphate dehydrogenase: epd (K0I63_03880).
Step 2: 4-Phospho-D-erythronate <=> 2-Oxo-3-hydroxy-4-phosphobutanoate. 4-Phospho-D-erythronate + NAD+ <=> 2-Oxo-3-hydroxy-4-phosphobutanoate + NADH + H+ (R04210, EC 1.1.1.290). Catalysed by erythronate-4-phosphate dehydrogenase: K0I63_11965.
Step 3: 2-Oxo-3-hydroxy-4-phosphobutanoate <=> O-Phospho-4-hydroxy-L-threonine. O-Phospho-4-hydroxy-L-threonine + 2-Oxoglutarate <=> 2-Oxo-3-hydroxy-4-phosphobutanoate + L-Glutamate (R05085, EC 2.6.1.52). Catalysed by phosphoserine aminotransferase: serC (K0I63_10075).
Step 4: O-Phospho-4-hydroxy-L-threonine => 2-Amino-3-oxo-4-phosphonooxybutyrate. O-Phospho-4-hydroxy-L-threonine + NAD+ <=> 2-Amino-3-oxo-4-phosphonooxybutyrate + NADH + H+ (R05681, EC 1.1.1.262). Catalysed by 4-hydroxythreonine-4-phosphate dehydrogenase: pdxA (K0I63_04540).
Step 5: 2-Amino-3-oxo-4-phosphonooxybutyrate => 3-Amino-2-oxopropyl phosphate. 2-Amino-3-oxo-4-phosphonooxybutyrate <=> 3-Amino-2-oxopropyl phosphate + CO2 (R07406, EC 1.1.1.262). Catalysed by 4-hydroxythreonine-4-phosphate dehydrogenase: pdxA.
